AAA028P02_SEED_model (celawson87/reverseEcology): Pentose phosphate pathway
Organism: an organism or community that the file does not name
5 reactions and 5 genes.
The model file names no subsystems; reactions are grouped by the subsystem or pathway that their identifiers have in BiGG, VMH, KEGG or MetaCyc, so a group may be only a fragment of its pathway.

reaction | equation | compartment | EC | gene rule | PMID
rxn01200_c0: Sedoheptulose-7-phosphate:D-glyceraldehyde-3-phosphate | Sedoheptulose7-phosphate + Glyceraldehyde3-phosphate <-> D-Xylulose5-phosphate + ribose-5-phosphate | cytosol_0 | 2.2.1.1 | kb|g.261692.CDS.522 | -
rxn00770_c0: ATP:D-ribose-5-phosphate pyrophosphotransferase | ATP + ribose-5-phosphate <-> AMP + PRPP | cytosol_0 | 2.7.6.1 | kb|g.261692.CDS.304 | -
rxn00777_c0: D-Ribose-5-phosphate ketol-isomerase | ribose-5-phosphate <-> D-Ribulose5-phosphate | cytosol_0 | 5.3.1.6 | kb|g.261692.CDS.33 | -
rxn01116_c0: D-Ribulose-5-phosphate 3-epimerase | D-Ribulose5-phosphate <-> D-Xylulose5-phosphate | cytosol_0 | 5.1.3.1 | kb|g.261692.CDS.495 | -
rxn01333_c0: Sedoheptulose-7-phosphate:D-glyceraldehyde-3-phosphate | Sedoheptulose7-phosphate + Glyceraldehyde3-phosphate <-> D-Erythrose4-phosphate + D-fructose-6-phosphate | cytosol_0 | 2.2.1.2 | kb|g.261692.CDS.521 | -